# Cardiolipin Biosynthesis CL(8:0/16:0/21:0/24:0) (SMP0684321)

Organism: Rattus norvegicus
Category: Metabolite Pathway / Metabolic
Propagated by homology from SMP0234475

## Description
Cardiolipin (CL) is an important component of the inner mitochondrial membrane where it constitutes about 20% of the total lipid composition. It is essential for the optimal function of numerous enzymes that are involved in mitochondrial energy metabolism (Wikipedia). Cardiolipin biosynthesis occurs mainly in the mitochondria, but there also exists an alternative synthesis route for CDP-diacylglycerol that takes place in the endoplasmic reticulum. This second route may supplement this pathway. All membrane-localized enzymes are coloured dark green in the image. First, dihydroxyacetone phosphate (or glycerone phosphate) from glycolysis is used by the cytosolic enzyme glycerol-3-phosphate dehydrogenase [NAD(+)] to synthesize sn-glycerol 3-phosphate. Second, the mitochondrial outer membrane enzyme glycerol-3-phosphate acyltransferase esterifies an acyl-group to the sn-1 position of sn-glycerol 3-phosphate to form 1-acyl-sn-glycerol 3-phosphate (lysophosphatidic acid or LPA). Third, the enzyme 1-acyl-sn-glycerol-3-phosphate acyltransferase converts LPA into phosphatidic acid (PA or 1,2-diacyl-sn-glycerol 3-phosphate) by esterifying an acyl-group to the sn-2 position of the glycerol backbone. PA is then transferred to the inner mitochondrial membrane to continue cardiolipin synthesis. Fourth, magnesium-dependent phosphatidate cytidylyltransferase catalyzes the conversion of PA into CDP-diacylglycerol. Fifth, CDP-diacylglycerol--glycerol-3-phosphate 3-phosphatidyltransferase synthesizes phosphatidylglycerophosphate (PGP). Sixth, phosphatidylglycerophosphatase and protein-tyrosine phosphatase dephosphorylates PGP to form phosphatidylglycerol (PG). Last, cardiolipin synthase catalyzes the synthesis of cardiolipin by transferring a phosphatidyl group from a second CDP-diacylglycerol to PG. It requires a divalent metal cation cofactor.

## References
PMID 15057822, PMID 22673903, PMID 15489334, PMID 15632090